Alanine, aspartate and glutamate metabolism in Pseudomonas aeruginosa PAO1
Subsystem of Pseudomonas_aeruginosa_PAO1_SEED_model (liaochen1988/Source_code_for_Pseudomonas_Metabolomics_Paper), a genome-scale metabolic model of Pseudomonas aeruginosa PAO1. It holds 18 reactions and 25 genes.
The model file names no subsystems; reactions are grouped by the subsystem or pathway that their identifiers have in BiGG, VMH, KEGG or MetaCyc, so a group may be only a fragment of its pathway.

1. N-Acetyl-L-aspartate amidohydrolase, EC 3.5.1.15
   H2O + N-Acetyl-L-aspartate <-> Acetate + L-Aspartate  (cytosol_0)
   Genes: fig|287.6655.peg.5181

2. L-Aspartic acid:oxygen oxidoreductase (deaminating), EC 1.4.3.16, 1.4.3.2
   H2O + O2 + L-Aspartate -> NH3 + H2O2 + Oxaloacetate  (cytosol_0)
   Genes: fig|287.6655.peg.808

3. L-Aspartate:2-oxoglutarate aminotransferase, EC 2.6.1.1
   2-Oxoglutarate + L-Aspartate <-> L-Glutamate + Oxaloacetate  (cytosol_0)
   Genes: fig|287.6655.peg.5242 or fig|287.6655.peg.5714 or fig|287.6655.peg.4398 or fig|287.6655.peg.920 or fig|287.6655.peg.285 or fig|287.6655.peg.2221

4. L glutamine D fructose 6 phosphate isomerase deaminating, EC 2.6.1.16
   L-Glutamine + D-fructose-6-phosphate <-> L-Glutamate + D-Glucosamine phosphate  (cytosol_0)
   Genes: fig|287.6655.peg.3001

5. S 1 pyrroline 5 carboxylate NAD oxidoreductase, EC 1.5.1.12
   2 H2O + NAD + 1-Pyrroline-5-carboxylate <-> NADH + L-Glutamate + H+  (cytosol_0)
   Genes: fig|287.6655.peg.829

6. L-Glutamate:NAD+ oxidoreductase (deaminating), EC 1.4.1.2, 1.4.1.3, 1.4.1.4
   H2O + NAD + L-Glutamate <-> NADH + NH3 + 2-Oxoglutarate + H+  (cytosol_0)
   Genes: fig|287.6655.peg.3253

7. 4-Aminobutanoate:2-oxoglutarate aminotransferase, EC 2.6.1.19
   2-Oxoglutarate + GABA <-> L-Glutamate + 4-Oxobutanoate  (cytosol_0)
   Genes: fig|287.6655.peg.282

8. L-Glutamate:ammonia ligase (ADP-forming), EC 6.3.1.2
   ATP + NH3 + L-Glutamate -> ADP + Phosphate + L-Glutamine + H+  (cytosol_0)
   Genes: fig|287.6655.peg.5391

9. L-aspartate:L-glutamine amido-ligase (AMP-forming), EC 6.3.5.4
   H2O + ATP + L-Aspartate + L-Glutamine -> PPi + AMP + L-Glutamate + 2 H+ + L-Asparagine  (cytosol_0)
   Genes: fig|287.6655.peg.2205 or fig|287.6655.peg.3662 or fig|287.6655.peg.57

10. L-Glutamate:NADP+ oxidoreductase (deaminating), EC 1.4.1.3, 1.4.1.4
   H2O + NADP + L-Glutamate <-> NADPH + NH3 + 2-Oxoglutarate + H+  (cytosol_0)
   Genes: fig|287.6655.peg.4833

11. L-Glutamate:NADP+ oxidoreductase (transaminating), EC 1.4.1.13
   NADP + 2 L-Glutamate <-> NADPH + 2-Oxoglutarate + L-Glutamine + H+  (cytosol_0)
   Genes: fig|287.6655.peg.5306 and fig|287.6655.peg.5307

12. L-Glutamine amidohydrolase, EC 3.5.1.2, 3.5.1.38, 6.3.5.4
   H2O + L-Glutamine -> NH3 + L-Glutamate  (cytosol_0)
   Genes: fig|287.6655.peg.1724

13. Succinate-semialdehyde:NADP+ oxidoreductase, EC 1.2.1.16, 1.2.1.79
   H2O + NADP + 4-Oxobutanoate -> NADPH + Succinate + 2 H+  (cytosol_0)
   Genes: fig|287.6655.peg.5419

14. Succinate-semialdehyde:NAD+ oxidoreductase, EC 1.2.1.16, 1.2.1.24
   H2O + NAD + 4-Oxobutanoate -> NADH + Succinate + 2 H+  (cytosol_0)
   Genes: fig|287.6655.peg.5419

15. L-Citrulline:L-aspartate ligase (AMP-forming), EC 6.3.4.5
   ATP + L-Aspartate + Citrulline <-> PPi + AMP + 2 H+ + L-Argininosuccinate  (cytosol_0)
   Genes: fig|287.6655.peg.3732

16. 2 Nomega L argininosuccinate arginine lyase fumarate forming, EC 4.3.2.1
   L-Argininosuccinate <-> L-Arginine + Fumarate  (cytosol_0)
   Genes: fig|287.6655.peg.5541

17. L-Aspartate ammonia-lyase, EC 3.5.1.38, 4.3.1.1
   L-Aspartate <-> NH3 + Fumarate  (cytosol_0)
   Genes: fig|287.6655.peg.5712

18. Carbon dioxide ammonia ligase ADP forming carbamate phosphorylating, EC 6.3.4.16, 6.3.4.16-
   H2O + 2 ATP + CO2 + NH3 <-> 2 ADP + Phosphate + 3 H+ + Carbamoylphosphate  (cytosol_0)
   Genes: fig|287.6655.peg.3848